Propanoate metabolism in Bifidobacterium breve MCC 0476
Subsystem of AGORA2 Bifidobacterium breve MCC 0476, a genome-scale metabolic model of Bifidobacterium breve MCC 0476, version 2.01. It holds 4 reactions and 7 genes.

1. Acetoacetyl Coenzyme A:Acetate Coa-Transferase, EC 6.2.1.16
   Acetoacetate + ATP + CoA => Acetoacetyl-CoA + AMP + Diphosphate  (cytosol)
   Genes: (BBM0476_RS05355 or BBM0476_RS04450 or BBM0476_RS07175 or BBM0476_RS01105) and unknown gene

2. 2-Oxobutanoate formate lyase, EC 2.3.1.54
   2-Oxobutanoate + CoA => Formate + Propanoyl-CoA  (cytosol)
   Genes: BBM0476_RS07655

3. Phosphate acetyltransferase, EC 2.3.1.8
   phosphate + Propanoyl-CoA => CoA + Propanoyl phosphate  (cytosol)
   Genes: BBM0476_RS07530

4. Propionate kinase, EC 2.7.2.1
   ADP + Propanoyl phosphate <=> ATP + Propionate  (cytosol)
   Genes: BBM0476_RS07525